Cyanoamino acid metabolism in Aeromonas veronii (metagenomic species pangenome msp_0368c)
Subsystem of Gut microbiome atlas model msp_0368c, a genome-scale metabolic model of Aeromonas veronii (metagenomic species pangenome msp_0368c). It holds 5 reactions.
The model file names no subsystems; reactions are grouped by the subsystem or pathway that their identifiers have in BiGG, VMH, KEGG or MetaCyc, so a group may be only a fragment of its pathway.

reaction | equation | compartment | EC | gene rule | PMID
rxn01377: gamma-Amino-gamma-cyanobutanoate aminohydrolase | NH3 + L-Glutamate => 2 H2O + H+ + 4-Amino-4-cyanobutanoic acid | cytosol | 3.5.5.1 | - | -
rxn02525: alpha-Aminopropiononitrile aminohydrolase | NH3 + Alanine => 2 H2O + H+ + alpha-Aminopropiononitrile | cytosol | 3.5.5.1 | - | -
rxn02791: (5-Glutamyl)-peptide:amino-acid 5-glutamyltransferase | L-Glutamate + L-3-Cyanoalanine <=> H2O + gamma-Glutamyl-beta-cyanoalanine | cytosol | 2.3.2.2 | - | -
rxn09519: nitrilase | NH3 + L-Alanine => 2 H2O + H+ + alpha-Aminopropiononitrile | cytosol | 3.5.5.1 | - | -
rxn14123: gamma-Glutamyl-beta-aminopropiononitrile amidohydrolase | L-Glutamate + 3-Aminopropiononitrile <=> H2O + gamma-Glutamyl-3-aminopropiononitrile | cytosol | 2.3.2.2 | - | -